One carbon pool by folate in an organism or community that the file does not name
Subsystem of SRR9222407.asm1 (Gibbons-Lab/2021_microbiome_course_data), a genome-scale metabolic model of an organism or community that the file does not name. It holds 3 reactions and 5 genes.
The model file names no subsystems; reactions are grouped by the subsystem or pathway that their identifiers have in BiGG, VMH, KEGG or MetaCyc, so a group may be only a fragment of its pathway.

reaction | equation | compartment | EC | gene rule | PMID
DHFR2i: Dihydrofolate reductase (NAD+) | 7,8-Dihydrofolate + H+ + Nicotinamide adenine dinucleotide - reduced => Nicotinamide adenine dinucleotide + 5,6,7,8-Tetrahydrofolate | cytosol | 1.5.1.3 | k141_1734_2 or k141_2081_3 | -
GCCb: Glycine cleavage complex | S Aminomethyldihydrolipoylprotein CH6NS2X + 5,6,7,8-Tetrahydrofolate => Dihydrolipolprotein H2S2X + 5,10-Methylenetetrahydrofolate + Ammonium | cytosol | 2.1.2.10 | k141_2854_20 or (k141_2219_4 and k141_2854_20) | -
FGFT_1 | N1-(5-Phospho-D-ribosyl)glycinamide + H2O + 5,10-Methenyltetrahydrofolate => N2-Formyl-N1-(5-phospho-D-ribosyl)glycinamide + 2 H+ + 5,6,7,8-Tetrahydrofolate | cytosol | - | k141_1289_26 | -